Cysteine and methionine metabolism in Lactobacillus johnsonii
Subsystem of Lactobacillus johnsonii strain UBA1156 (Tjmoutinho/Lactobacillus), a genome-scale metabolic model of Lactobacillus johnsonii. It holds 4 reactions and 6 genes.
The model file names no subsystems; reactions are grouped by the subsystem or pathway that their identifiers have in BiGG, VMH, KEGG or MetaCyc, so a group may be only a fragment of its pathway.

reaction | equation | compartment | EC | gene rule | PMID
Methylthioadenosine methylthioribohydrolase | H2O + 5-Methylthioadenosine <=> Adenine + 5-Methylthio-D-ribose | cytosol | 3.2.2.16, 3.2.2.9 | 33959_._342_._peg_._1024 and 33959_._342_._peg_._1024 | -
S-Adenosyl-L-homocysteine homocysteinylribohydrolase | H2O + S-Adenosyl-homocysteine <=> Adenine + S-Ribosylhomocysteine | cytosol | 3.2.2.9 | 33959_._342_._peg_._1024 and 33959_._342_._peg_._1024 | -
ATP:L-methionine S-adenosyltransferase | H2O + ATP + L-Methionine => Phosphate + PPi + S-Adenosyl-L-methionine + H+ | cytosol | 2.5.1.6 | 33959_._342_._peg_._335 | -
3-Mercaptolactate:NAD+ oxidoreductase | NAD + 3-Mercaptolactate <=> NADH + H+ + Mercaptopyruvate | cytosol | 1.1.1.27 | 33959_._342_._peg_._1129 or 33959_._342_._peg_._1190 or 33959_._342_._peg_._1691 or 33959_._342_._peg_._671 | -